Sphingolipid metabolism in Shewanella violacea (strain JCM 10179 / CIP 106290 / LMG 19151 / DSS12)
Subsystem of Path2Models BMID000000140557, a genome-scale metabolic model of Shewanella violacea (strain JCM 10179 / CIP 106290 / LMG 19151 / DSS12). It holds 2 reactions and 1 gene.
The model assigns no subsystems; reactions are grouped by the KEGG pathway of their KEGG reaction, so a group may be only a fragment of its pathway. Arrows are two-way because the pipeline did not curate directions.

- H(+) + UDP + lactosyl-N-acylsphingosine <-> beta-D-glucosyl-(1<->1)-ceramide + UDP-alpha-D-galactose in the intracellular. UDP-galactose:beta-D-glucosyl-(1<->1)-ceramide beta-1,4-galactosyltransferase (EC 2.4.1.274, 2.4.1.275), encoded by SVI_3710. KEGG R03354, R06276.
- H2O + lactosyl-N-acylsphingosine <-> beta-D-glucosyl-(1<->1)-ceramide + D-galactopyranose in the intracellular. R06099 (EC 3.2.1.23), encoded by SVI_3710. KEGG R03355, R06099.